# Nitrogen cycle - Natrialba magadii
KEGG pathway nmg01310
Organism: Natrialba magadii (Prokaryotes > Archaea > Methanobacteriota > Natrialba)
Genes are placed on KEGG's reference pathway by orthology. The organism may not use every step.
Class: Pathway map

Reactions
Nitrite => Ammonia. Ammonia + 2 H2O + 6 Oxidized ferredoxin <=> Nitrite + 6 Reduced ferredoxin + 6 H+ (R00790, EC 1.7.7.1). Catalysed by ferredoxin-nitrite reductase: nirA (Nmag_1601).
